Pathway: 2-Oxocarboxylic acid metabolism - Porphyromonas somerae
KEGG pathway psoe01210
Organism: Porphyromonas somerae (Prokaryotes > Bacteria > Bacteroidota > Porphyromonas)
The steps and any description are KEGG's general ones. This genome's genes are matched to them by orthology.
Class: Pathway map

Pyruvate oxidation, pyruvate => acetyl-CoA (module M00307, complete in this genome)
1) Pyruvate + Thiamin diphosphate => 2-(alpha-Hydroxyethyl)thiamine diphosphate. Reaction R00014. No gene is listed for this step.
2) 2-(alpha-Hydroxyethyl)thiamine diphosphate + Enzyme N6-(lipoyl)lysine => [Dihydrolipoyllysine-residue acetyltransferase] S-acetyldihydrolipoyllysine + Thiamin diphosphate. Reaction R03270. No gene is listed for this step.
3) [Dihydrolipoyllysine-residue acetyltransferase] S-acetyldihydrolipoyllysine => Acetyl-CoA + Enzyme N6-(dihydrolipoyl)lysine. Reaction R02569. No gene is listed for this step.
  Alternative to steps 1-3: Pyruvate => Acetyl-CoA. Pyruvate + CoA + NAD+ <=> Acetyl-CoA + CO2 + NADH + H+ (R00209, EC 1.2.1.104). Catalysed by dihydrolipoyl dehydrogenase: CE91St14_17180. Alternatively: 2 Reduced ferredoxin + Acetyl-CoA + CO2 + 2 H+ <=> 2 Oxidized ferredoxin + Pyruvate + CoA (R01196, EC 1.2.7.1, 1.2.7.11). Catalysed by 2-oxoglutarate/2-oxoacid ferredoxin oxidoreductase subunit alpha: CE91St14_12400, CE91St14_20140; 2-oxoglutarate/2-oxoacid ferredoxin oxidoreductase subunit beta: CE91St14_12410, CE91St14_20120; pyruvate-ferredoxin/flavodoxin oxidoreductase: CE91St14_15700. Alternatively: Pyruvate + CoA + Oxidized flavodoxin <=> Acetyl-CoA + CO2 + Reduced flavodoxin (R10866, EC 1.2.8.1). Catalysed by pyruvate-ferredoxin/flavodoxin oxidoreductase: CE91St14_15700.
4) Enzyme N6-(dihydrolipoyl)lysine => Enzyme N6-(lipoyl)lysine. Enzyme N6-(dihydrolipoyl)lysine + NAD+ <=> Enzyme N6-(lipoyl)lysine + NADH + H+ (R07618, EC 1.8.1.4). Catalysed by dihydrolipoyl dehydrogenase: CE91St14_17180.

Further reactions
  3-Methyl-2-oxobutanoic acid <=> L-Valine. L-Valine + 2-Oxoglutarate <=> 3-Methyl-2-oxobutanoic acid + L-Glutamate (R01214, EC 2.6.1.42). Catalysed by branched-chain amino acid aminotransferase: CE91St14_11720.
  (S)-3-Methyl-2-oxopentanoic acid <=> L-Isoleucine. L-Isoleucine + 2-Oxoglutarate <=> (S)-3-Methyl-2-oxopentanoic acid + L-Glutamate (R02199, EC 2.6.1.42). Catalysed by branched-chain amino acid aminotransferase: CE91St14_11720.
  N-Acetyl-L-glutamate 5-phosphate => N-Acetyl-L-glutamate 5-semialdehyde. N-Acetyl-L-glutamate 5-semialdehyde + Orthophosphate + NADP+ <=> N-Acetyl-L-glutamate 5-phosphate + NADPH + H+ (R03443, EC 1.2.1.38). Catalysed by N-acetyl-gamma-glutamyl-phosphate reductase: argC (CE91St14_04780).
  L-Aspartate => 4-Phospho-L-aspartate. ATP + L-Aspartate <=> ADP + 4-Phospho-L-aspartate (R00480, EC 2.7.2.4). Catalysed by aspartate kinase: CE91St14_04680.
  4-Phospho-L-aspartate => L-Aspartate 4-semialdehyde. L-Aspartate 4-semialdehyde + Orthophosphate + NADP+ <=> 4-Phospho-L-aspartate + NADPH + H+ (R02291, EC 1.2.1.11). Catalysed by aspartate-semialdehyde dehydrogenase: asd (CE91St14_01390).
  2-Oxoglutarate => Succinyl-CoA. 2 Reduced ferredoxin + Succinyl-CoA + CO2 + 2 H+ <=> 2 Oxidized ferredoxin + 2-Oxoglutarate + CoA (R01197, EC 1.2.7.11, 1.2.7.3). Catalysed by 2-oxoglutarate/2-oxoacid ferredoxin oxidoreductase subunit alpha: CE91St14_12400, CE91St14_20140; 2-oxoglutarate/2-oxoacid ferredoxin oxidoreductase subunit beta: CE91St14_12410, CE91St14_20120; 2-oxoglutarate ferredoxin oxidoreductase subunit delta: CE91St14_20150; 2-oxoglutarate ferredoxin oxidoreductase subunit gamma: CE91St14_20110.
  2-Oxoglutarate => Succinyl-CoA. 2-Oxoglutarate + CoA + NAD+ <=> Succinyl-CoA + CO2 + NADH + H+ (R08549, EC 1.2.1.105). Catalysed by dihydrolipoyl dehydrogenase: CE91St14_17180.
  2-Oxoadipate => Glutaryl-CoA. 2-Oxoadipate + CoA + NAD+ <=> Glutaryl-CoA + CO2 + NADH + H+ (R01933, EC 1.2.1.-). Catalysed by dihydrolipoyl dehydrogenase: CE91St14_17180.
  3-Methyl-2-oxobutanoic acid => 2-Methylpropanoyl-CoA. 3-Methyl-2-oxobutanoic acid + CoA + NAD+ <=> 2-Methylpropanoyl-CoA + CO2 + NADH + H+ (R01210, EC 1.2.1.25). Catalysed by dihydrolipoyl dehydrogenase: CE91St14_17180.
  2-Oxobutanoate <=> (S)-2-Aminobutanoate. (S)-2-Aminobutanoate + 2-Oxoglutarate <=> 2-Oxobutanoate + L-Glutamate (R10991, EC 2.6.1.42). Catalysed by branched-chain amino acid aminotransferase: CE91St14_11720.
  (S)-3-Methyl-2-oxopentanoic acid => (S)-2-Methylbutanoyl-CoA. (S)-3-Methyl-2-oxopentanoic acid + CoA + NAD+ <=> (S)-2-Methylbutanoyl-CoA + CO2 + NADH + H+ (R03171, EC 1.2.1.25). Catalysed by dihydrolipoyl dehydrogenase: CE91St14_17180.
  4-Methyl-2-oxopentanoate <=> L-Leucine. L-Leucine + 2-Oxoglutarate <=> 4-Methyl-2-oxopentanoate + L-Glutamate (R01090, EC 2.6.1.42). Catalysed by branched-chain amino acid aminotransferase: CE91St14_11720.
  4-Methyl-2-oxopentanoate => 3-Methylbutanoyl-CoA. 4-Methyl-2-oxopentanoate + CoA + NAD+ <=> 3-Methylbutanoyl-CoA + CO2 + NADH + H+ (R01651, EC 1.2.1.25). Catalysed by dihydrolipoyl dehydrogenase: CE91St14_17180.
  Links 2-Oxo-5-methylthiopentanoic acid and Homomethionine. 2-Oxo-5-methylthiopentanoic acid + L-Amino acid <=> Homomethionine + 2-Oxo acid (R08622, EC 2.6.1.-). Catalysed by branched-chain amino acid aminotransferase: CE91St14_11720.
  Links 2-Oxo-6-methylthiohexanoic acid and Dihomomethionine. 2-Oxo-6-methylthiohexanoic acid + L-Amino acid <=> Dihomomethionine + 2-Oxo acid (R08626, EC 2.6.1.-). Catalysed by branched-chain amino acid aminotransferase: CE91St14_11720.

Modules complete in this genome
  Pyruvate oxidation, pyruvate => acetyl-CoA (M00307)
